One subsystem of SRR9220210.asm1 (Gibbons-Lab/2021_microbiome_course_data), a genome-scale metabolic model of an organism or community that the file does not name: 6 reactions and 2 genes.
The model file names no subsystems; reactions are grouped by the subsystem or pathway that their identifiers have in BiGG, VMH, KEGG or MetaCyc, so a group may be only a fragment of its pathway.

1. Benzoate CoA ligase, EC 6.2.1.25
   ATP + Benzoate + CoA + 4 H+ => AMP + Benzoyl-CoA + Diphosphate  (cytosol)

2. Benzoylsuccinyl-CoA thiolase
   CoA + 4 H+ + O-Succinylbenzoyl-CoA <=> Benzoyl-CoA + Succinyl-CoA  (cytosol)

3. Succinyl:4-hydroxybenzoate CoA transferase
   4-Hydroxybenzoate + Succinyl-CoA <=> 4 hydroxybenoyl CoA + Succinate  (cytosol)

4. 4-hydroxybenzoate--coenzyme A ligase, EC 6.2.1.27
   4-Hydroxybenzoate + ATP + CoA => 4 hydroxybenoyl CoA + AMP + Diphosphate  (cytosol)

5. Benzylsuccinate synthase, EC 4.1.99.11
   Fumarate + Toluene <=> Benzylsuccinate  (cytosol)
   Genes: k141_179_113

6. 2-[hydroxy(phenyl)methyl]-succinyl-CoA dehydrogenase
   (Hydroxymethylphenyl)succinyl-CoA + NAD+ <=> H+ + NADH + O-Succinylbenzoyl-CoA  (cytosol)
   Genes: k141_75_6

Genes: k141_179_113, k141_75_6

Subsystem: Aromatic Compound degradation